Starch and sucrose metabolism in Homo sapiens
Subsystem of blankName (saracardoso/Metabolic_Models), a genome-scale metabolic model of Homo sapiens. It holds 38 reactions and 31 genes.

reaction | equation | compartment | EC | gene rule | PMID
MAR04122 | H2O + 2 NAD+ + UDP-glucose → 3 H+ + 2 NADH + UDP-glucuronate | cytosol | 1.1.1.22 | UGDH | 9737970, 9850599
MAR04837 | H2O + trehalose → 2 glucose | extracellular | 3.2.1.28 | TREH or PGGHG | 5125320, 8222277, 8773341, 9427547 Closed in the default model.
MAR09727 | UDP-glucose → H+ + UDP + glycogen | cytosol | 2.4.1.11 | GYS1 or GYS2 or PPP1R3C or PPP1R3B | - Closed in the default model.
MAR08568 | H2O + maltodecaose → fructose + maltononaose | cytosol | 3.2.1.1 | LYZL1 or AMY1B or AMY1C or AMY1A or AMY2B or AMY2A | - Closed in the default model.
MAR08570 | 2 H2O + maltononaose → 2 fructose + maltoheptaose | cytosol | 3.2.1.1 | LYZL1 or AMY1B or AMY1C or AMY1A or AMY2B or AMY2A | - Closed in the default model.
MAR08572 | H2O + maltoheptaose → fructose + maltohexaose | cytosol | 3.2.1.1 | LYZL1 or AMY1B or AMY1C or AMY1A or AMY2B or AMY2A | - Closed in the default model.
MAR08574 | H2O + maltohexaose → fructose + maltopentaose | cytosol | 3.2.1.1 | LYZL1 or AMY1B or AMY1C or AMY1A or AMY2B or AMY2A | - Closed in the default model.
MAR08576 | H2O + maltopentaose → fructose + maltotetraose | cytosol | 3.2.1.1 | LYZL1 or AMY1B or AMY1C or AMY1A or AMY2B or AMY2A | - Closed in the default model.
MAR08578 | H2O + maltotetraose → fructose + maltotriose | cytosol | 3.2.1.1 | LYZL1 or AMY1B or AMY1C or AMY1A or AMY2B or AMY2A | -
MAR08591 | H2O + maltotriose → glucose + maltose | cytosol | 3.2.1.20 | GANC or MGAM | -
MAR08582 | H2O + maltose → 2 fructose | cytosol | 3.2.1.1 | LYZL1 or AMY1B or AMY1C or AMY1A or AMY2B or AMY2A | - Closed in the default model.
MAR08587 | H2O + maltose → 2 glucose | cytosol | 3.2.1.20 | GANC or MGAM | - Closed in the default model.
MAR08580 | H2O + maltotriose → fructose + maltose | cytosol | 3.2.1.1 | LYZL1 or AMY1B or AMY1C or AMY1A or AMY2B or AMY2A | - Closed in the default model.
MAR08569 | H2O + maltodecaose → glucose + maltononaose | extracellular | 3.2.1.1 | LYZL1 or AMY1B or AMY1C or AMY1A or AMY2B or AMY2A | - Closed in the default model.
MAR08571 | 2 H2O + maltononaose → 2 glucose + maltoheptaose | extracellular | 3.2.1.1 | LYZL1 or AMY1B or AMY1C or AMY1A or AMY2B or AMY2A | - Closed in the default model.
MAR08573 | H2O + maltoheptaose → glucose + maltohexaose | extracellular | 3.2.1.1 | LYZL1 or AMY1B or AMY1C or AMY1A or AMY2B or AMY2A | - Closed in the default model.
MAR08575 | H2O + maltohexaose → glucose + maltopentaose | extracellular | 3.2.1.1 | LYZL1 or AMY1B or AMY1C or AMY1A or AMY2B or AMY2A | - Closed in the default model.
MAR08577 | H2O + maltopentaose → glucose + maltotetraose | extracellular | 3.2.1.1 | LYZL1 or AMY1B or AMY1C or AMY1A or AMY2B or AMY2A | - Closed in the default model.
MAR08579 | H2O + maltotetraose → glucose + maltotriose | extracellular | 3.2.1.1 | LYZL1 or AMY1B or AMY1C or AMY1A or AMY2B or AMY2A | - Closed in the default model.
MAR08581 | H2O + maltotriose → glucose + maltose | extracellular | 3.2.1.1 | LYZL1 or AMY1B or AMY1C or AMY1A or AMY2B or AMY2A | - Closed in the default model.
MAR03989 | H2O + maltose → 2 glucose | extracellular | 3.2.1.20 | CAPN3 or GAA or GANC or MGAM | 1885588, 2141837, 3128290, 6362728, 7358666 Closed in the default model.
MAR08592 | H2O + maltotriose → glucose + maltose | lysosome | 3.2.1.20 | GAA | -
MAR08589 | H2O + maltose → 2 glucose | lysosome | 3.2.1.20 | GAA | -
MAR08583 | 8 H2O + starch structure 1 → 8 glucose + starch structure 2 | extracellular | 3.2.1.3 | MGAM | - Closed in the default model.
MAR08584 | H2O + starch structure 2 → glucose + maltose | extracellular | 3.2.1.10 | SI | - Closed in the default model.
MAR00072: Alpha-Amylase, Extracellular (Glygn2 -> Glygn4) | 8 H2O + glycogenin G4G7 → 8 glucose + Glycogen, Structure 4 (Glycogenin-1,6-{2[1,4-Glc], [1,4-Glc]}) | extracellular | 3.2.1.1 | (SLC7A9 and SLC3A1) or SLC3A2 or AMY1B or AMY1C or AMY1A or AMY2B or AMY2A | - Closed in the default model.
MAR01560: Oligo-1, 6-Glucosidase (Glygn4 -> Glygn5), Extracellular | H2O + Glycogen, Structure 4 (Glycogenin-1,6-{2[1,4-Glc], [1,4-Glc]}) → glucose + Glycogen, Structure 5 (Glycogenin-2[1,4-Glc]) | extracellular | 3.2.1.10 | SI | - Closed in the default model.
MAR01812: Alpha, Alpha-Trehalase | H2O + trehalose → 2 glucose | cytosol | 3.2.1.28 | TREH or PGGHG | - Closed in the default model.
MAR02021: UDPglucose Pyrophosphohydrolase | H2O + UDP-glucose → 2 H+ + UMP + glucose-1-phosphate | extracellular | 3.6.1.45 | ENPP3 or ENPP1 | 11579996, 11946484, 12429023, 12846830, 1315502, 2822037, 2848456, 3001038, 4403504, 7532398, 7860751, 8001561
MAR05395 | glycogenin + 8 UDP-glucose → glycogenin G8 + 8 H+ + 8 UDP | cytosol | 2.4.1.186 | GYG2 or GYG1 | 12133002, 4475632, 5810070
MAR05396 | glycogenin G8 + 3 UDP-glucose → glycogenin G11 + 3 H+ + 3 UDP | cytosol | 2.4.1.11 | GYG2 or GYS1 or GYS2 or GYG1 | 12133002, 4475632, 5810070
MAR05397 | glycogenin G11 → glycogenin G4G7 | cytosol | 2.4.1.18 | GBE1 | 12133002, 4475632, 5810070
MAR05398 | glycogenin G4G7 + 3 Pi → 3 glucose-1-phosphate + glycogenin G4G4 | cytosol | 2.4.1.1 | PYGM or PYGL or PYGB | 12133002, 4475632, 5810070
MAR08585 | 1,3-bisphospho-D-glycerate + glucose-1-phosphate → 3-phospho-D-glycerate + glucose-1,6-bisphosphate | cytosol | 2.7.1.106 | PGM2L1 | -
MAR05399 | glycogenin G4G4 → glycogenin G7G1 | cytosol | 2.4.1.25 | AGL | 12133002, 4475632, 5810070
MAR05400 | glycogenin G7G1 + H2O → glucose + glycogenin G7 | cytosol | 3.2.1.33 | AGL | 12133002, 4475632, 5810070
MAR05401 | glycogenin G7 + 7 Pi → 7 glucose-1-phosphate + glycogenin | cytosol | 2.4.1.1 | PYGM or PYGL or PYGB | 12133002, 4475632, 5810070
MAR01380: Glycogen Debranching Enzyme | glycogenin G4G4 + H2O → glucose + glycogenin G7 | cytosol | 3.2.1.33 | AGL | 1374391